# Cardiolipin Biosynthesis CL(i-13:0/18:2(9Z,11Z)/i-13:0/a-17:0)[rac] (SMP0407595)

Organism: Mus musculus
Category: Metabolite Pathway / Metabolic

## Summary
Cardiolipin (CL) is an important component of the inner mitochondrial membrane where it constitutes about 20% of the total lipid composition. It is essential for the optimal function of numerous enzymes that are involved in mitochondrial energy metabolism (Wikipedia). Cardiolipin biosynthesis occurs mainly in the mitochondria, but there also exists an alternative synthesis route for CDP-diacylglycerol that takes place in the endoplasmic reticulum. This second route may supplement this pathway. All membrane-localized enzymes are coloured dark green in the image. First, dihydroxyacetone phosphate (or glycerone phosphate) from glycolysis is used by the cytosolic enzyme glycerol-3-phosphate dehydrogenase [NAD(+)] to synthesize sn-glycerol 3-phosphate. Second, the mitochondrial outer membrane enzyme glycerol-3-phosphate acyltransferase esterifies an acyl-group to the sn-1 position of sn-glycerol 3-phosphate to form 1-acyl-sn-glycerol 3-phosphate (lysophosphatidic acid or LPA). Third, the enzyme 1-acyl-sn-glycerol-3-phosphate acyltransferase converts LPA into phosphatidic acid (PA or 1,2-diacyl-sn-glycerol 3-phosphate) by esterifying an acyl-group to the sn-2 position of the glycerol backbone. PA is then transferred to the inner mitochondrial membrane to continue cardiolipin synthesis. Fourth, magnesium-dependent phosphatidate cytidylyltransferase catalyzes the conversion of PA into CDP-diacylglycerol. Fifth, CDP-diacylglycerol--glycerol-3-phosphate 3-phosphatidyltransferase synthesizes phosphatidylglycerophosphate (PGP). Sixth, phosphatidylglycerophosphatase and protein-tyrosine phosphatase dephosphorylates PGP to form phosphatidylglycerol (PG). Last, cardiolipin synthase catalyzes the synthesis of cardiolipin by transferring a phosphatidyl group from a second CDP-diacylglycerol to PG. It requires a divalent metal cation cofactor.

## Reactions among these elements
1. Dihydroxyacetone phosphate + NADH => Glycerol 3-phosphate + NAD; catalyst: Glycerol-3-phosphate dehydrogenase [NAD(+)], cytoplasmic (Gpd1)
2. Isotridecanoyl-CoA + Glycerol 3-phosphate => Coenzyme A + LysoPA(i-13:0/0:0); catalyst: Glycerol-3-phosphate acyltransferase
3. LysoPA(i-13:0/0:0) + (9Z,11Z)-Octadecadienoyl-CoA => PA(i-13:0/18:2(9Z,11Z)) + Coenzyme A; catalyst: 1-Acyl-sn-glycerol-3-phosphate acyltransferase epsilon
4. Cytidine triphosphate + PA(i-13:0/18:2(9Z,11Z)) => Pyrophosphate + CDP-DG(i-13:0/18:2(9Z,11Z)); catalyst: Phosphatidate cytidylyltransferase 2
5. CDP-DG(i-13:0/18:2(9Z,11Z)) + Glycerol 3-phosphate => PGP(i-13:0/18:2(9Z,11Z)) + Cytidine monophosphate; catalyst: CDP-diacylglycerol--glycerol-3-phosphate 3-phosphatidyltransferase, mitochondrial

## Proteins
Glycerol-3-phosphate dehydrogenase [NAD(+)], cytoplasmic (Gpd1, P13707); Glycerol-3-phosphate dehydrogenase [NAD(+)], cytoplasmic (Gpd1, Q5DTS5); 1-Acyl-sn-glycerol-3-phosphate acyltransferase epsilon (Agpat5, Q9D1E8); 1-acyl-sn-glycerol-3-phosphate acyltransferase epsilon (Agpat5, Q8CGN6); Phosphatidate cytidylyltransferase 2 (Cds2, Q99L43); Phosphatidate cytidylyltransferase 2 (Cds2, Q6NSU1); CDP-diacylglycerol--glycerol-3-phosphate 3-phosphatidyltransferase, mitochondrial (Pgs1, Q8BHF7); CDP-diacylglycerol--glycerol-3-phosphate 3-phosphatidyltransferase, mitochondrial (Pgs1, Q8R4R7); Phosphatidylglycerophosphatase and protein-tyrosine phosphatase 1 (Ptpmt1, Q66GT5); Phosphatidylglycerophosphatase and protein-tyrosine phosphatase 1 (Ptpmt1, Q9D622); Glycerol-3-phosphate acyltransferase; Cardiolipin synthase

## Genes in the diagram
Gpam, Crls1

## Metabolites
(9Z,11Z)-Octadecadienoyl-CoA; CDP-DG(i-13:0/18:2(9Z,11Z)); CDP-DG(i-13:0/a-17:0); Coenzyme A; Cytidine monophosphate; Cytidine triphosphate; Dihydroxyacetone phosphate; Glycerol 3-phosphate; Hydrogen Ion; Isotridecanoyl-CoA; LysoPA(i-13:0/0:0); NAD; NADH; PA(i-13:0/18:2(9Z,11Z)); PG(16:0/16:0); PGP(i-13:0/18:2(9Z,11Z)); Phosphate; Pyrophosphate; Water

## References
PMID 3027100, PMID 3755721, PMID 3015943, PMID 1721057, PMID 16682971, PMID 16141072